Organism: Mus musculus
Category: Metabolic
Propagated by homology from PW027029

Summary:
A triglyceride (TG, triacylglycerol, TAG, or triacylglyceride) is an ester derived from glycerol and three fatty acids. Triglycerides are the main constituents of body fat in humans and other animals, as well as vegetable fat. They are also present in the blood to enable the bidirectional transference of adipose fat and blood glucose from the liver, and are a major component of human skin oils (Wikipedia). De novo biosynthesis of triglycerides is also known as the phosphatidic acid pathway, and it is mainly associated with the liver and adipose tissue. All membrane-localized enzymes are coloured dark green in the image. First, dihydroxyacetone phosphate (or glycerone phosphate) from glycolysis is used by the cytosolic enzyme glycerol-3-phosphate dehydrogenase [NAD(+)] to synthesize sn-glycerol 3-phosphate. Second, the mitochondrial outer membrane enzyme glycerol-3-phosphate acyltransferase esterifies an acyl-group to the sn-1 position of sn-glycerol 3-phosphate to form 1-acyl-sn-glycerol 3-phosphate (lysophosphatidic acid or LPA). The next three steps are localized to the endoplasmic reticulum membrane. The enzyme 1-acyl-sn-glycerol-3-phosphate acyltransferase converts LPA into phosphatidic acid (1,2-diacyl-sn-glycerol 3-phosphate) by esterifying an acyl-group to the sn-2 position of the glycerol backbone. Next, magnesium-dependent phosphatidate phosphatase catalyzes the conversion of phosphatidic acid into diacylglycerol. Last, the enzyme diacylglycerol O-acyltransferase synthesizes triacylglycerol from diacylglycerol and a fatty acyl-CoA.

Reactions:
1. NADH + Dihydroxyacetone phosphate + Hydrogen Ion => NAD + Glycerol 3-phosphate; catalysed by Glycerol-3-phosphate dehydrogenase [NAD(+)], cytoplasmic (Gpd1)
2. Nonadecanoyl-CoA + Glycerol 3-phosphate => Coenzyme A + LPA(19:0/0:0); catalysed by Glycerol-3-phosphate acyltransferase 1, mitochondrial (Gpam)
3. Transport: LPA(19:0/0:0) [Mitochondrial Outer Membrane] => LPA(19:0/0:0) [Endoplasmic Reticulum Membrane]
4. Docosanoyl-CoA + LPA(19:0/0:0) => Coenzyme A + PA(19:0/22:0); catalysed by 1-acyl-sn-glycerol-3-phosphate acyltransferase beta (Agpat2)
5. PA(19:0/22:0) + Water => Phosphate + DG(19:0/22:0/0:0); catalysed by Phosphatidate phosphatase LPIN1 (Lpin1)
6. Tetradecanoyl-CoA + DG(19:0/22:0/0:0) => Coenzyme A + TG(19:0/22:0/14:0); catalysed by Diacylglycerol O-acyltransferase 1 (Dgat1)

Linked pathways:
Glycolysis via Dihydroxyacetone phosphate

Proteins:
Diacylglycerol O-acyltransferase 1 (Dgat1, Q9Z2A7); Glycerol-3-phosphate acyltransferase 1, mitochondrial (Gpam, Q61586); Phosphatidate phosphatase LPIN1 (Lpin1, Q91ZP3); 1-acyl-sn-glycerol-3-phosphate acyltransferase beta (Agpat2, Q8K3K7); Glycerol-3-phosphate dehydrogenase [NAD(+)], cytoplasmic (Gpd1, P13707)

Metabolites:
Coenzyme A; DG(19:0/22:0/0:0); Dihydroxyacetone phosphate; Docosanoyl-CoA; Glycerol 3-phosphate; Hydrogen Ion; LPA(19:0/0:0); NAD; NADH; Nonadecanoyl-CoA; PA(19:0/22:0); Phosphate; TG(19:0/22:0/14:0); Tetradecanoyl-CoA; Water

References:
PMID 8944226

Pathway: De Novo Triacylglycerol Biosynthesis TG(19:0/22:0/14:0) (SMP0100954, PW101994)